A KEGG organism pathway
Organism: Brucella abortus A13334 (Prokaryotes > Bacteria > Alphaproteobacteria > Brucella) (part 1 of 2)
Derived from the reference map by orthology, which does not show that the pathway is active here.

## Reaction sequence 1
1. beta-D-Glucose 6-phosphate <=> D-Glucono-1,5-lactone 6-phosphate. beta-D-Glucose 6-phosphate + NADP+ <=> D-Glucono-1,5-lactone 6-phosphate + NADPH + H+ (R02736, EC 1.1.1.363, 1.1.1.49). Catalysed by glucose-6-phosphate 1-dehydrogenase: BAA13334_II00952. Alternatively: beta-D-Glucose 6-phosphate + NAD+ <=> D-Glucono-1,5-lactone 6-phosphate + NADH + H+ (R10907, EC 1.1.1.363). Catalysed by glucose-6-phosphate 1-dehydrogenase: BAA13334_II00952.
2. D-Glucono-1,5-lactone 6-phosphate <=> 6-Phospho-D-gluconate. D-Glucono-1,5-lactone 6-phosphate + H2O <=> 6-Phospho-D-gluconate (R02035, EC 3.1.1.31). Catalysed by 6-phosphogluconolactonase: BAA13334_II00949.
3. 6-Phospho-D-gluconate <=> D-Ribulose 5-phosphate. 6-Phospho-D-gluconate + NADP+ <=> D-Ribulose 5-phosphate + CO2 + NADPH + H+ (R01528, EC 1.1.1.44). Catalysed by 6-phosphogluconate dehydrogenase: BAA13334_II00386. Alternatively: 6-Phospho-D-gluconate + NAD+ <=> D-Ribulose 5-phosphate + CO2 + NADH + H+ (R10221, EC 1.1.1.343). Catalysed by 6-phosphogluconate dehydrogenase: BAA13334_II00386.

## Reaction sequence 2
1. Nitrate <=> Nitrite. Nitrite + Acceptor + H2O <=> Nitrate + Reduced acceptor (R00798, EC 1.7.99.-). Catalysed by nitrate reductase / nitrite oxidoreductase, alpha subunit: BAA13334_II01620; nitrate reductase / nitrite oxidoreductase, beta subunit: BAA13334_II01622; nitrate reductase gamma subunit: BAA13334_II01626.
2. Nitrite <=> Nitric oxide. Nitric oxide + H2O + Ferricytochrome c <=> Nitrite + Ferrocytochrome c + H+ (R00783, EC 1.7.2.1). Catalysed by nitrite reductase (NO-forming): BAA13334_II01682. Alternatively: Nitric oxide + H2O + Oxidized azurin <=> Nitrite + Reduced azurin + H+ (R00785, EC 1.7.2.1). Catalysed by nitrite reductase (NO-forming): BAA13334_II01682.
3. Nitric oxide <=> Nitrous oxide. 2 Nitric oxide + 2 Ferrocytochrome c + 2 H+ <=> Nitrous oxide + 2 Ferricytochrome c + H2O (R00294, EC 1.7.2.5). Catalysed by nitric oxide reductase subunit C: BAA13334_II01701; nitric oxide reductase subunit B: BAA13334_II01699.
4. Nitrous oxide <=> Nitrogen. Nitrogen + 2 Ferricytochrome c + H2O <=> Nitrous oxide + 2 Ferrocytochrome c + 2 H+ (R02804, EC 1.7.2.4). Catalysed by nitrous-oxide reductase: BAA13334_II01657.

## Reaction sequence 3 (genes listed for only part of it)
1. D-Fructose 6-phosphate + D-Glyceraldehyde 3-phosphate <=> D-Erythrose 4-phosphate + D-Xylulose 5-phosphate (R01067, EC 2.2.1.1). Catalysed by transketolase: BAA13334_I01220.
2. D-Erythrose 4-phosphate + D-Fructose 6-phosphate <=> Sedoheptulose 7-phosphate + D-Glyceraldehyde 3-phosphate. Sedoheptulose 7-phosphate + D-Glyceraldehyde 3-phosphate <=> D-Erythrose 4-phosphate + D-Fructose 6-phosphate (R08575, EC 2.2.1.2). Catalysed by transaldolase: BAA13334_I01101.
3. Sedoheptulose 7-phosphate + D-Glyceraldehyde 3-phosphate <=> D-Ribose 5-phosphate + D-Xylulose 5-phosphate (R01641, EC 2.2.1.1). Catalysed by transketolase: BAA13334_I01220.
4. D-Xylulose 5-phosphate <=> D-Ribulose 5-phosphate. D-Ribulose 5-phosphate <=> D-Xylulose 5-phosphate (R01529, EC 5.1.3.1). Catalysed by ribulose-phosphate 3-epimerase: BAA13334_I02609.
5. D-Ribulose 5-phosphate <=> D-Ribose 5-phosphate. Reaction R01056. No gene is listed for this step.

## Reaction sequence 4
1. beta-D-Glucose 6-phosphate <=> D-Glucono-1,5-lactone 6-phosphate. Reaction R02736 (BAA13334_II00952), as in step 1 of reaction sequence 1.
2. D-Glucono-1,5-lactone 6-phosphate <=> 6-Phospho-D-gluconate. Reaction R02035 (BAA13334_II00949), as in step 2 of reaction sequence 1.
3. 6-Phospho-D-gluconate <=> 2-Dehydro-3-deoxy-6-phospho-D-gluconate. 6-Phospho-D-gluconate <=> 2-Dehydro-3-deoxy-6-phospho-D-gluconate + H2O (R02036, EC 4.2.1.12). Catalysed by phosphogluconate dehydratase: BAA13334_II00948.
4. 2-Dehydro-3-deoxy-6-phospho-D-gluconate <=> D-Glyceraldehyde 3-phosphate + Pyruvate (R05605, EC 4.1.2.14). Catalysed by 2-dehydro-3-deoxyphosphogluconate aldolase / (4S)-4-hydroxy-2-oxoglutarate aldolase: BAA13334_II00346.

## Reaction sequence 5
1. Sulfate <=> Adenylyl sulfate. ATP + Sulfate <=> Diphosphate + Adenylyl sulfate (R00529, EC 2.7.7.4). Catalysed by bifunctional enzyme CysN/CysC: BAA13334_I00157; sulfate adenylyltransferase subunit 2: BAA13334_I00158.
2. Adenylyl sulfate <=> 3'-Phosphoadenylyl sulfate. ATP + Adenylyl sulfate <=> ADP + 3'-Phosphoadenylyl sulfate (R00509, EC 2.7.1.25). Catalysed by bifunctional enzyme CysN/CysC: BAA13334_I00157.
3. 3'-Phosphoadenylyl sulfate <=> Sulfite. Thioredoxin + 3'-Phosphoadenylyl sulfate <=> Thioredoxin disulfide + Sulfite + Adenosine 3',5'-bisphosphate (R02021, EC 1.8.4.8). Catalysed by phosphoadenosine phosphosulfate reductase: BAA13334_I00176.
4. Sulfite <=> Hydrogen sulfide. Hydrogen sulfide + 3 NADP+ + 3 H2O <=> Sulfite + 3 NADPH + 3 H+ (R00858, EC 1.8.1.2). Catalysed by sulfite reductase (NADPH) flavoprotein alpha-component: BAA13334_II00582; sulfite reductase (NADPH) hemoprotein beta-component: BAA13334_I00178.

## Reaction sequence 6
1. (S)-Malate <=> Pyruvate + CO2. (S)-Malate + NADP+ <=> Pyruvate + CO2 + NADPH + H+ (R00216, EC 1.1.1.40). Catalysed by malate dehydrogenase (oxaloacetate-decarboxylating)(NADP+): BAA13334_I00233, BAA13334_I00234, BAA13334_I02351.
2. Pyruvate <=> Phosphoenolpyruvate. ATP + Pyruvate + Orthophosphate <=> AMP + Phosphoenolpyruvate + Diphosphate (R00206, EC 2.7.9.1). Catalysed by pyruvate, orthophosphate dikinase: BAA13334_I03129.

## Reaction sequence 7 (genes listed for only part of it)
1. beta-D-Glucose 6-phosphate <=> D-Glucono-1,5-lactone 6-phosphate. Reaction R02736 (BAA13334_II00952), as in step 1 of reaction sequence 1. Alternatively: Reaction R10907 (BAA13334_II00952), as in step 1 of reaction sequence 1.
2. D-Glucono-1,5-lactone 6-phosphate <=> 6-Phospho-D-gluconate. Reaction R02035 (BAA13334_II00949), as in step 2 of reaction sequence 1.
3. 6-Phospho-D-gluconate <=> D-Ribulose 5-phosphate. Reaction R01528 (BAA13334_II00386), as in step 3 of reaction sequence 1. Alternatively: Reaction R10221 (BAA13334_II00386), as in step 3 of reaction sequence 1.
4. D-Ribulose 5-phosphate <=> D-Xylulose 5-phosphate. Reaction R01529 (BAA13334_I02609), as in step 4 of reaction sequence 3.
5. From the product of step 3: D-Ribulose 5-phosphate <=> D-Ribose 5-phosphate. Reaction R01056. No gene is listed for this step.
6. D-Ribose 5-phosphate + D-Xylulose 5-phosphate <=> Sedoheptulose 7-phosphate + D-Glyceraldehyde 3-phosphate. Reaction R01641 (BAA13334_I01220), as in step 3 of reaction sequence 3.
7. Sedoheptulose 7-phosphate + D-Glyceraldehyde 3-phosphate <=> D-Erythrose 4-phosphate + D-Fructose 6-phosphate. Reaction R08575 (BAA13334_I01101), as in step 2 of reaction sequence 3.
8. D-Erythrose 4-phosphate + D-Xylulose 5-phosphate <=> D-Fructose 6-phosphate + D-Glyceraldehyde 3-phosphate. Reaction R01067 (BAA13334_I01220), as in step 1 of reaction sequence 3.
9. D-Fructose 6-phosphate <=> alpha-D-Glucose 6-phosphate. alpha-D-Glucose 6-phosphate <=> D-Fructose 6-phosphate (R13199, EC 5.3.1.9). Catalysed by glucose-6-phosphate isomerase: BAA13334_I03467.
10. alpha-D-Glucose 6-phosphate <=> beta-D-Glucose 6-phosphate (R02739, EC 5.3.1.9). Catalysed by glucose-6-phosphate isomerase: BAA13334_I03467.

## Reaction sequence 8 (genes listed for only part of it)
1. CO2 + D-Ribulose 1,5-bisphosphate <=> 3-Phospho-D-glycerate. Reaction R00024. No gene is listed for this step.
2. 3-Phospho-D-glycerate <=> 3-Phospho-D-glyceroyl phosphate. ATP + 3-Phospho-D-glycerate <=> ADP + 3-Phospho-D-glyceroyl phosphate (R01512, EC 2.7.2.3). Catalysed by phosphoglycerate kinase: BAA13334_I01216.
3. 3-Phospho-D-glyceroyl phosphate <=> D-Glyceraldehyde 3-phosphate. D-Glyceraldehyde 3-phosphate + Orthophosphate + NAD+ <=> 3-Phospho-D-glyceroyl phosphate + NADH + H+ (R01061, EC 1.2.1.12). Catalysed by glyceraldehyde 3-phosphate dehydrogenase (phosphorylating): BAA13334_I01217.
4. D-Glyceraldehyde 3-phosphate <=> Glycerone phosphate (R01015, EC 5.3.1.1). Catalysed by triosephosphate isomerase (TIM): BAA13334_I02159.
5. D-Glyceraldehyde 3-phosphate + Glycerone phosphate <=> D-Fructose 1,6-bisphosphate. D-Fructose 1,6-bisphosphate <=> Glycerone phosphate + D-Glyceraldehyde 3-phosphate (R01068, EC 4.1.2.13). Catalysed by fructose-bisphosphate aldolase, class II: BAA13334_II00810.
6. D-Fructose 1,6-bisphosphate <=> D-Fructose 6-phosphate. D-Fructose 1,6-bisphosphate + H2O <=> D-Fructose 6-phosphate + Orthophosphate (R00762, EC 3.1.3.11). Catalysed by fructose-1,6-bisphosphatase I: BAA13334_II00809; fructose-1,6-bisphosphatase II / sedoheptulose-1,7-bisphosphatase: BAA13334_I01949.
7. D-Fructose 6-phosphate + D-Glyceraldehyde 3-phosphate <=> D-Erythrose 4-phosphate + D-Xylulose 5-phosphate. Reaction R01067 (BAA13334_I01220), as in step 1 of reaction sequence 3.
8. D-Erythrose 4-phosphate + Glycerone phosphate <=> Sedoheptulose 1,7-bisphosphate. Sedoheptulose 1,7-bisphosphate <=> Glycerone phosphate + D-Erythrose 4-phosphate (R01829, EC 4.1.2.13). Catalysed by fructose-bisphosphate aldolase, class II: BAA13334_II00810.
9. From the product of step 7: D-Erythrose 4-phosphate + D-Fructose 6-phosphate <=> Sedoheptulose 7-phosphate + D-Glyceraldehyde 3-phosphate. Reaction R08575 (BAA13334_I01101), as in step 2 of reaction sequence 3.
10. From the product of step 8: Sedoheptulose 1,7-bisphosphate <=> Sedoheptulose 7-phosphate. Sedoheptulose 1,7-bisphosphate + H2O <=> Sedoheptulose 7-phosphate + Orthophosphate (R01845, EC 3.1.3.11, 3.1.3.37). Catalysed by fructose-1,6-bisphosphatase II / sedoheptulose-1,7-bisphosphatase: BAA13334_I01949.
11. Sedoheptulose 7-phosphate + D-Glyceraldehyde 3-phosphate <=> D-Ribose 5-phosphate + D-Xylulose 5-phosphate. Reaction R01641 (BAA13334_I01220), as in step 3 of reaction sequence 3.
12. D-Ribose 5-phosphate <=> D-Ribulose 5-phosphate. Reaction R01056. No gene is listed for this step.
13. From the product of step 11: D-Xylulose 5-phosphate <=> D-Ribulose 5-phosphate. Reaction R01529 (BAA13334_I02609), as in step 4 of reaction sequence 3.
14. D-Ribulose 5-phosphate <=> D-Ribulose 1,5-bisphosphate. Reaction R01523. No gene is listed for this step.

## Reaction sequence 9 (genes listed for only part of it)
1. Acetyl-CoA <=> Pyruvate. Reaction R01196 or R10866. No gene is listed for this step.
2. Pyruvate <=> Phosphoenolpyruvate. Reaction R00206 (BAA13334_I03129), as in step 2 of reaction sequence 6.
3. Phosphoenolpyruvate <=> Oxaloacetate. Reaction R00345. No gene is listed for this step.
- Alternative to steps 2-3: Pyruvate <=> Oxaloacetate. ATP + Pyruvate + HCO3- <=> ADP + Orthophosphate + Oxaloacetate (R00344, EC 6.4.1.1). Catalysed by pyruvate carboxylase: BAA13334_I01137.
4. Oxaloacetate <=> (S)-Malate. (S)-Malate + NAD+ <=> Oxaloacetate + NADH + H+ (R00342, EC 1.1.1.37). Catalysed by malate dehydrogenase: BAA13334_I00906.
5. (S)-Malate <=> Fumarate. (S)-Malate <=> Fumarate + H2O (R01082, EC 4.2.1.2). Catalysed by fumarate hydratase, class I: BAA13334_I02436; fumarate hydratase, class II: BAA13334_II00514.
6. Fumarate <=> Succinate. Quinone + Succinate <=> Hydroquinone + Fumarate (R02164, EC 1.3.5.1). Catalysed by succinate dehydrogenase flavoprotein subunit: BAA13334_I00949; succinate dehydrogenase iron-sulfur subunit: BAA13334_I00951; succinate dehydrogenase cytochrome b subunit: BAA13334_I00946; succinate dehydrogenase membrane anchor subunit: BAA13334_I00947.
7. Succinate <=> Succinyl-CoA. ATP + Succinate + CoA <=> ADP + Orthophosphate + Succinyl-CoA (R00405, EC 6.2.1.5). Catalysed by succinyl-CoA synthetase alpha subunit: BAA13334_I00909; succinyl-CoA synthetase beta subunit: BAA13334_I00908.
8. Succinyl-CoA <=> 2-Oxoglutarate. Reaction R01197. No gene is listed for this step.
9. 2-Oxoglutarate <=> Isocitrate. Isocitrate + NADP+ <=> 2-Oxoglutarate + CO2 + NADPH + H+ (R00267, EC 1.1.1.42). Catalysed by isocitrate dehydrogenase: BAA13334_I02062.
10. Isocitrate <=> cis-Aconitate. Isocitrate <=> cis-Aconitate + H2O (R01900, EC 4.2.1.3). Catalysed by aconitate hydratase A / 2-methylisocitrate dehydratase: BAA13334_I00325.
11. cis-Aconitate <=> Citrate. Citrate <=> cis-Aconitate + H2O (R01325, EC 4.2.1.3). Catalysed by aconitate hydratase A / 2-methylisocitrate dehydratase: BAA13334_I00325.
12. Citrate <=> (3S)-Citryl-CoA. Reaction R01322. No gene is listed for this step.
13. (3S)-Citryl-CoA <=> Oxaloacetate + Acetyl-CoA. Reaction R00354. No gene is listed for this step.

## Reaction sequence 10 (genes listed for only part of it)
1. D-Galacturonate <=> D-Tagaturonate (R01983, EC 5.3.1.12). Catalysed by glucuronate isomerase: BAA13334_II00902, BAA13334_II00903.
2. D-Tagaturonate <=> D-Altronate. Reaction R02555. No gene is listed for this step.
3. D-Altronate <=> 2-Dehydro-3-deoxy-D-gluconate. Reaction R01540. No gene is listed for this step.
4. 2-Dehydro-3-deoxy-D-gluconate <=> 2-Dehydro-3-deoxy-6-phospho-D-gluconate. ATP + 2-Dehydro-3-deoxy-D-gluconate <=> ADP + 2-Dehydro-3-deoxy-6-phospho-D-gluconate (R01541, EC 2.7.1.45). Catalysed by 2-dehydro-3-deoxygluconokinase: BAA13334_I02595.
5. 2-Dehydro-3-deoxy-6-phospho-D-gluconate <=> Pyruvate + D-Glyceraldehyde 3-phosphate. Reaction R05605 (BAA13334_II00346), as in step 4 of reaction sequence 4.

## Further reactions
- Acetyl-CoA <=> Malonyl-CoA. ATP + Acetyl-CoA + HCO3- <=> ADP + Orthophosphate + Malonyl-CoA (R00742, EC 6.4.1.2). Catalysed by acetyl-CoA carboxylase, biotin carboxylase subunit: BAA13334_I02526; acetyl-CoA carboxylase carboxyl transferase subunit beta: BAA13334_I00613; acetyl-CoA carboxylase biotin carboxyl carrier protein: BAA13334_I02523.
- 3-Hydroxypropionyl-CoA <=> Propenoyl-CoA. 3-Hydroxypropionyl-CoA <=> Propenoyl-CoA + H2O (R03045, EC 4.2.1.17). Catalysed by enoyl-CoA hydratase: BAA13334_I00477, BAA13334_II00023; 3-hydroxyacyl-CoA dehydrogenase / enoyl-CoA hydratase / 3-hydroxybutyryl-CoA epimerase: BAA13334_II00927.
- Propanoyl-CoA <=> (S)-Methylmalonyl-CoA. ATP + Propanoyl-CoA + HCO3- <=> ADP + Orthophosphate + (S)-Methylmalonyl-CoA (R01859, EC 6.4.1.3). Catalysed by propionyl-CoA carboxylase beta subunit: BAA13334_I02079.
- (S)-Methylmalonyl-CoA <=> (R)-Methylmalonyl-CoA. (R)-Methylmalonyl-CoA <=> (S)-Methylmalonyl-CoA (R02765, EC 5.1.99.1). Catalysed by methylmalonyl-CoA/ethylmalonyl-CoA epimerase: BAA13334_I02663.
- (R)-Methylmalonyl-CoA <=> Succinyl-CoA (R00833, EC 5.4.99.2). Catalysed by methylmalonyl-CoA mutase: BAA13334_I02074.
- 3-Methylfumaryl-CoA <=> (3S)-Citramalyl-CoA. 3-Methylfumaryl-CoA + H2O <=> (3S)-Citramalyl-CoA (R09282, EC 4.2.1.153). Catalysed by 3-methylfumaryl-CoA hydratase: BAA13334_II00475.
- Crotonoyl-CoA <=> (S)-3-Hydroxybutanoyl-CoA. (S)-3-Hydroxybutanoyl-CoA <=> Crotonoyl-CoA + H2O (R03026, EC 4.2.1.17). Catalysed by enoyl-CoA hydratase: BAA13334_I00477, BAA13334_II00023; 3-hydroxyacyl-CoA dehydrogenase / enoyl-CoA hydratase / 3-hydroxybutyryl-CoA epimerase: BAA13334_II00927.
- (S)-3-Hydroxybutanoyl-CoA <=> Acetoacetyl-CoA. (S)-3-Hydroxybutanoyl-CoA + NAD+ <=> Acetoacetyl-CoA + NADH + H+ (R01975, EC 1.1.1.35). Catalysed by 3-hydroxyacyl-CoA dehydrogenase / enoyl-CoA hydratase / 3-hydroxybutyryl-CoA epimerase: BAA13334_II00927.
- Acetoacetyl-CoA <=> Acetyl-CoA. 2 Acetyl-CoA <=> CoA + Acetoacetyl-CoA (R00238, EC 2.3.1.9). Catalysed by acetyl-CoA C-acetyltransferase: BAA13334_I01150, BAA13334_II00925, BAA13334_II01454.
- Catechol <=> 2-Hydroxymuconate semialdehyde. Catechol + Oxygen <=> 2-Hydroxymuconate semialdehyde (R00816, EC 1.13.11.2). Catalysed by catechol 2,3-dioxygenase: BAA13334_I02613.
- 4-Methylcatechol <=> 2-Hydroxy-5-methyl-cis,cis-muconic semialdehyde. 4-Methylcatechol + Oxygen <=> 2-Hydroxy-5-methyl-cis,cis-muconic semialdehyde (R05295, EC 1.13.11.2). Catalysed by catechol 2,3-dioxygenase: BAA13334_I02613.
- (2S)-Ethylmalonyl-CoA <=> (2R)-Ethylmalonyl-CoA (R09979, EC 5.1.99.1). Catalysed by methylmalonyl-CoA/ethylmalonyl-CoA epimerase: BAA13334_I02663.
- Oxaloacetate + Acetyl-CoA <=> Citrate. Citrate + CoA <=> Acetyl-CoA + H2O + Oxaloacetate (R00351, EC 2.3.3.1). Catalysed by citrate synthase: BAA13334_I02143.
- Isocitrate <=> Oxalosuccinate. Isocitrate + NADP+ <=> Oxalosuccinate + NADPH + H+ (R01899, EC 1.1.1.42). Catalysed by isocitrate dehydrogenase: BAA13334_I02062.
- Oxalosuccinate <=> 2-Oxoglutarate. Oxalosuccinate <=> 2-Oxoglutarate + CO2 (R00268, EC 1.1.1.42). Catalysed by isocitrate dehydrogenase: BAA13334_I02062.
- 2-Oxoglutarate <=> L-Glutamate. L-Glutamate + NADP+ + H2O <=> 2-Oxoglutarate + Ammonia + NADPH + H+ (R00248, EC 1.4.1.13, 1.4.1.4). Catalysed by glutamate dehydrogenase (NADP+): BAA13334_I00098; glutamate synthase (NADPH) large chain: BAA13334_II00294; glutamate synthase (NADPH) small chain: BAA13334_II00295.
- 5-Oxopentanoate <=> Glutarate. 5-Oxopentanoate + NAD+ + H2O <=> Glutarate + NADH + H+ (R02401, EC 1.2.1.20). Catalysed by succinate-semialdehyde dehydrogenase / glutarate-semialdehyde dehydrogenase: BAA13334_I01356, BAA13334_II00006, BAA13334_II01508.
- (S)-2-Hydroxyglutarate <=> 2-Oxoglutarate. (S)-2-Hydroxyglutarate + Quinone <=> 2-Oxoglutarate + Hydroquinone (R12217, EC 1.1.5.13). Catalysed by (S)-2-hydroxyglutarate dehydrogenase: BAA13334_II01721.
- Glutarate <=> Glutaryl-CoA. Glutarate + Succinyl-CoA <=> Glutaryl-CoA + Succinate (R13035, EC 2.8.3.-). Catalysed by glutaryl-CoA transferase: BAA13334_II00566.
- Glutaryl-CoA <=> Crotonoyl-CoA. Glutaryl-CoA + Electron-transferring flavoprotein <=> Crotonoyl-CoA + Reduced electron-transferring flavoprotein + CO2 (R02488, EC 1.3.8.6). Catalysed by glutaryl-CoA dehydrogenase: BAA13334_I02242.
- D-Lysine <=> 6-Amino-2-oxohexanoate (R13034). Catalysed by D-lysine oxidase: BAA13334_II01187.
- Delta1-Piperideine-2-carboxylate <=> L-Pipecolate. L-Pipecolate + NADP+ <=> Delta1-Piperideine-2-carboxylate + NADPH + H+ (R02203, EC 1.5.1.21). Catalysed by delta1-piperideine-2-carboxylate reductase: BAA13334_II01710.
- L-Pipecolate <=> (S)-2,3,4,5-Tetrahydropyridine-2-carboxylate. (S)-2,3,4,5-Tetrahydropyridine-2-carboxylate <=> L-Pipecolate (R08414). Catalysed by L-pipecolate oxidase: BAA13334_II00760.
- L-2-Aminoadipate 6-semialdehyde <=> L-2-Aminoadipate (R13037). Catalysed by L-aminoadipate-semialdehyde dehydrogenase: BAA13334_II00752.
- 2-Oxoadipate <=> (R)-2-Hydroxyglutarate. 2-Oxoadipate + Oxygen <=> (R)-2-Hydroxyglutarate + CO2 (R13011, EC 1.13.11.93). Catalysed by 2-oxoadipate dioxygenase/decarboxylase: BAA13334_II00755.
- Glycine <=> L-Serine. 5,10-Methylenetetrahydrofolate + Glycine + H2O <=> Tetrahydrofolate + L-Serine (R00945, EC 2.1.2.1). Catalysed by glycine hydroxymethyltransferase: BAA13334_I02747.
- Hydroxypyruvate <=> D-Glycerate. D-Glycerate + NAD+ <=> Hydroxypyruvate + NADH + H+ (R01388, EC 1.1.1.26, 1.1.1.81). Catalysed by glyoxylate reductase: BAA13334_I00491; glyoxylate/hydroxypyruvate reductase: BAA13334_I00467.
- D-Glycerate <=> 2-Phospho-D-glycerate. D-Glycerate + ATP <=> 2-Phospho-D-glycerate + ADP (R08572, EC 2.7.1.165). Catalysed by glycerate 2-kinase: BAA13334_I03351.
- 2-Phospho-D-glycerate <=> Phosphoenolpyruvate. 2-Phospho-D-glycerate <=> Phosphoenolpyruvate + H2O (R00658, EC 4.2.1.11). Catalysed by enolase 1/2/3: BAA13334_I02167.
- trans-Cinnamate <=> cis-3-(3-Carboxyethenyl)-3,5-cyclohexadiene-1,2-diol. trans-Cinnamate + Oxygen + NADH + H+ <=> cis-3-(3-Carboxyethenyl)-3,5-cyclohexadiene-1,2-diol + NAD+ (R06783, EC 1.14.12.19). Catalysed by 3-phenylpropionate/trans-cinnamate dioxygenase ferredoxin reductase component: BAA13334_II01030.
- 5-Carboxy-2-pentenoyl-CoA <=> (3S)-3-Hydroxyadipyl-CoA. 5-Carboxy-2-pentenoyl-CoA + H2O <=> (3S)-3-Hydroxyadipyl-CoA (R06942, EC 4.2.1.17). Catalysed by enoyl-CoA hydratase: BAA13334_I00477, BAA13334_II00023; 3-hydroxyacyl-CoA dehydrogenase / enoyl-CoA hydratase / 3-hydroxybutyryl-CoA epimerase: BAA13334_II00927.
- (3S)-3-Hydroxyadipyl-CoA <=> 3-Oxoadipyl-CoA. (3S)-3-Hydroxyadipyl-CoA + NAD+ <=> 3-Oxoadipyl-CoA + NADH + H+ (R06941, EC 1.1.1.157, 1.1.1.35). Catalysed by 3-hydroxybutyryl-CoA dehydrogenase: BAA13334_I00843, BAA13334_II00021, BAA13334_II00565; 3-hydroxyacyl-CoA dehydrogenase / enoyl-CoA hydratase / 3-hydroxybutyryl-CoA epimerase: BAA13334_II00927.
- 3-Oxoadipyl-CoA <=> Succinyl-CoA. Succinyl-CoA + Acetyl-CoA <=> CoA + 3-Oxoadipyl-CoA (R00829, EC 2.3.1.174). Catalysed by 3-oxoadipyl-CoA thiolase: BAA13334_II01176.
- Acetate <=> Acetyl phosphate. ATP + Acetate <=> ADP + Acetyl phosphate (R00315, EC 2.7.2.1). Catalysed by acetate kinase: BAA13334_II01528.
- Acetate <=> Acetyl-CoA. ATP + Acetate + CoA <=> AMP + Diphosphate + Acetyl-CoA (R00235, EC 6.2.1.1). Catalysed by acetyl-CoA synthetase: BAA13334_I01092, BAA13334_II01449.
- 10-Formyltetrahydrofolate <=> 5,10-Methenyltetrahydrofolate. 5,10-Methenyltetrahydrofolate + H2O <=> 10-Formyltetrahydrofolate + H+ (R01655, EC 3.5.4.9). Catalysed by methylenetetrahydrofolate dehydrogenase (NADP+) / methenyltetrahydrofolate cyclohydrolase: BAA13334_II00946.
- 5,10-Methenyltetrahydrofolate <=> 5,10-Methylenetetrahydrofolate. 5,10-Methylenetetrahydrofolate + NADP+ <=> 5,10-Methenyltetrahydrofolate + NADPH (R01220, EC 1.5.1.5). Catalysed by methylenetetrahydrofolate dehydrogenase (NADP+) / methenyltetrahydrofolate cyclohydrolase: BAA13334_II00946.
- 5,10-Methylenetetrahydrofolate <=> 5-Methyltetrahydrofolate. 5-Methyltetrahydrofolate + NAD+ <=> 5,10-Methylenetetrahydrofolate + NADH + H+ (R07168, EC 1.5.1.54). Catalysed by methylenetetrahydrofolate reductase (NADH): BAA13334_I01653.
- (2R)-3-Sulfolactate <=> 3-Sulfopyruvate. (2R)-3-Sulfolactate + NAD+ <=> 3-Sulfopyruvate + NADH + H+ (R07136, EC 1.1.1.37). Catalysed by malate dehydrogenase: BAA13334_I00906.
- L-Aspartate <=> 4-Phospho-L-aspartate. ATP + L-Aspartate <=> ADP + 4-Phospho-L-aspartate (R00480, EC 2.7.2.4). Catalysed by aspartate kinase: BAA13334_I01004.
- 4-Phospho-L-aspartate <=> L-Aspartate 4-semialdehyde. L-Aspartate 4-semialdehyde + Orthophosphate + NADP+ <=> 4-Phospho-L-aspartate + NADPH + H+ (R02291, EC 1.2.1.11). Catalysed by aspartate-semialdehyde dehydrogenase: BAA13334_II00792.
- 2-Hydroxy-5-carboxymethylmuconate semialdehyde <=> 5-Carboxymethyl-2-hydroxymuconate. 2-Hydroxy-5-carboxymethylmuconate semialdehyde + NAD+ + H2O <=> 5-Carboxymethyl-2-hydroxymuconate + NADH + H+ (R04418, EC 1.2.1.60). Catalysed by 5-carboxymethyl-2-hydroxymuconic-semialdehyde dehydrogenase: BAA13334_II00139.
- 5-Carboxymethyl-2-hydroxymuconate <=> 5-Carboxy-2-oxohept-3-enedioate (R04379, EC 5.3.3.10). Catalysed by 5-carboxymethyl-2-hydroxymuconate isomerase: BAA13334_II00141.
- 3-Oxopropanoate <=> Acetyl-CoA. 3-Oxopropanoate + CoA + NAD+ <=> Acetyl-CoA + CO2 + NADH + H+ (R00705, EC 1.2.1.18, 1.2.1.27). Catalysed by malonate-semialdehyde dehydrogenase (acetylating) / methylmalonate-semialdehyde dehydrogenase: BAA13334_I01053.
- 3-Oxopropanoate <=> Acetyl-CoA. 3-Oxopropanoate + CoA + NADP+ <=> Acetyl-CoA + CO2 + NADPH + H+ (R00706, EC 1.2.1.18). Catalysed by malonate-semialdehyde dehydrogenase (acetylating) / methylmalonate-semialdehyde dehydrogenase: BAA13334_I01053.
- Oxaloacetate <=> Phosphoenolpyruvate. ATP + Oxaloacetate <=> ADP + Phosphoenolpyruvate + CO2 (R00341, EC 4.1.1.49). Catalysed by phosphoenolpyruvate carboxykinase (ATP): BAA13334_I00646.
- 2-Oxo-2,3-dihydrofuran-5-acetate <=> 3-Oxoadipate. 2-Oxo-2,3-dihydrofuran-5-acetate + H2O <=> 3-Oxoadipate (R02991, EC 3.1.1.24). Catalysed by 3-oxoadipate enol-lactonase: BAA13334_II01167.
- 3-(Methylthio)propanoyl-CoA <=> 3-(Methylthio)acryloyl-CoA. 3-(Methylthio)propanoyl-CoA + Acceptor <=> 3-(Methylthio)acryloyl-CoA + Reduced acceptor (R11130, EC 1.3.99.41). Catalysed by 3-(methylsulfanyl)propanoyl-CoA dehydrogenase: BAA13334_I03267, BAA13334_II00924.
- Nitrate <=> Nitrite. Nitrate + Hydroquinone <=> Nitrite + Quinone + H2O (R09497, EC 1.7.5.1). Catalysed by nitrate reductase / nitrite oxidoreductase, alpha subunit: BAA13334_II01620; nitrate reductase / nitrite oxidoreductase, beta subunit: BAA13334_II01622; nitrate reductase gamma subunit: BAA13334_II01626.
- Thiosulfate <=> Tetrathionate. 2 Thiosulfate + 2 Ferricytochrome c <=> Tetrathionate + 2 Ferrocytochrome c (R00029, EC 1.8.2.2). Catalysed by thiosulfate dehydrogenase: BAA13334_II01549.
- (Z)-But-2-ene-1,2,3-tricarboxylate <=> (2S,3R)-3-Hydroxybutane-1,2,3-tricarboxylate. (2S,3R)-3-Hydroxybutane-1,2,3-tricarboxylate <=> (Z)-But-2-ene-1,2,3-tricarboxylate + H2O (R04425, EC 4.2.1.99). Catalysed by aconitate hydratase A / 2-methylisocitrate dehydratase: BAA13334_I00325.
- Acetaldehyde <=> Acetate. Acetaldehyde + NAD+ + H2O <=> Acetate + NADH + H+ (R00710, EC 1.2.1.3). Catalysed by aldehyde dehydrogenase (NAD+): BAA13334_I00141, BAA13334_II01126, BAA13334_II01738.
- Acetaldehyde <=> Acetate. Acetaldehyde + NADP+ + H2O <=> Acetate + NADPH + H+ (R00711, EC 1.2.1.-). Catalysed by aldehyde dehydrogenase: BAA13334_I00142.
- Glycolate <=> Glyoxylate. Glycolate + NADP+ <=> Glyoxylate + NADPH + H+ (R00465, EC 1.1.1.79). Catalysed by glyoxylate/hydroxypyruvate reductase: BAA13334_I00467.
- Glycolate <=> Glyoxylate. Glycolate + Oxygen <=> Glyoxylate + Hydrogen peroxide (R00475, EC 1.1.3.15). Catalysed by glycolate dehydrogenase FAD-binding subunit: BAA13334_II00493; glycolate dehydrogenase iron-sulfur subunit: BAA13334_II00495.
- Glycolate <=> Glyoxylate. Glycolate + Acceptor <=> Glyoxylate + Reduced acceptor (R00476, EC 1.1.99.14). Catalysed by glycolate dehydrogenase FAD-binding subunit: BAA13334_II00493; glycolate dehydrogenase iron-sulfur subunit: BAA13334_II00495.
- Glycolate <=> Glyoxylate. Glycolate + NAD+ <=> Glyoxylate + NADH + H+ (R00717, EC 1.1.1.26). Catalysed by glyoxylate reductase: BAA13334_I00491.
- Succinate <=> Succinyl-CoA. Succinyl-CoA + Acetate <=> Acetyl-CoA + Succinate (R10343, EC 2.8.3.18). Catalysed by succinyl-CoA:acetate CoA-transferase: BAA13334_I02290.
- (S)-Malate <=> Glyoxylate. (S)-Malate + CoA <=> Acetyl-CoA + H2O + Glyoxylate (R00472, EC 2.3.3.9). Catalysed by malate synthase: BAA13334_I01348.
- Pyruvate <=> Phosphoenolpyruvate. ATP + Pyruvate <=> ADP + Phosphoenolpyruvate (R00200, EC 2.7.1.40). Catalysed by pyruvate kinase: BAA13334_I01181.

The pathway described above: Microbial metabolism in diverse environments - Brucella abortus A13334
KEGG pathway baa01120
Class: Pathway map
